One subsystem of iG2583_1286 (pascalaldo/bigg_models_data), a genome-scale metabolic model of an organism or community that the file does not name: 25 reactions and 22 genes.
The model file names no subsystems; reactions are grouped by the subsystem or pathway that their identifiers have in BiGG, VMH, KEGG or MetaCyc, so a group may be only a fragment of its pathway.

1. phosphoribosylaminoimidazole carboxylase (mutase rxn), EC 5.4.99.18
   5-amino-1-(5-phospho-D-ribosyl)imidazole-4-carboxylate <=> 5-phosphoribosyl-5-carboxyaminoimidazole  (cytosol)
   Genes: G2583_0643

2. aspartate carbamoyltransferase, EC 2.1.3.2
   L-Aspartate + Carbamoyl phosphate => N-Carbamoyl-L-aspartate + H+ + Phosphate  (cytosol)
   Genes: (G2583_5074 and G2583_5075) or G2583_5075

3. dihydroorotase, EC 3.5.2.3
   (S)-Dihydroorotate + H2O <=> N-Carbamoyl-L-aspartate + H+  (cytosol)
   Genes: G2583_1321

4. CTP synthase (glutamine), EC 6.3.4.2
   ATP + L-Glutamine + H2O + UTP => ADP + CTP + L-Glutamate + 2 H+ + Phosphate  (cytosol)
   Genes: G2583_3432

5. dihydoorotic acid dehydrogenase (quinone8)
   (S)-Dihydroorotate + Ubiquinone-8 => Orotate + Ubiquinol-8  (cytosol)
   Genes: G2583_1180

6. orotate phosphoribosyltransferase, EC 2.4.2.10
   Orotidine 5'-phosphate + Diphosphate <=> Orotate + 5-Phospho-alpha-D-ribose 1-diphosphate  (cytosol)
   Genes: G2583_4378

7. glutamine phosphoribosyldiphosphate amidotransferase, EC 2.4.2.14
   L-Glutamine + H2O + 5-Phospho-alpha-D-ribose 1-diphosphate => L-Glutamate + Diphosphate + 5-Phospho-beta-D-ribosylamine  (cytosol)
   Genes: G2583_2849

8. phosphoribosylglycinamide synthase, EC 6.3.4.13
   ATP + Glycine + 5-Phospho-beta-D-ribosylamine <=> ADP + N1-(5-Phospho-D-ribosyl)glycinamide + H+ + Phosphate  (cytosol)
   Genes: G2583_4823

9. phosphoribosylglycinamide formyltransferase, EC 2.1.2.2
   10-Formyltetrahydrofolate + N1-(5-Phospho-D-ribosyl)glycinamide <=> N2-Formyl-N1-(5-phospho-D-ribosyl)glycinamide + H+ + 5,6,7,8-Tetrahydrofolate  (cytosol)
   Genes: G2583_3023

10. phosphoribosylformylglycinamidine synthase, EC 6.3.5.3
   ATP + N2-Formyl-N1-(5-phospho-D-ribosyl)glycinamide + L-Glutamine + H2O => ADP + 2-(Formamido)-N1-(5-phospho-D-ribosyl)acetamidine + L-Glutamate + H+ + Phosphate  (cytosol)
   Genes: G2583_3088

11. phosphoribosylaminoimidazole synthase, EC 6.3.3.1
   ATP + 2-(Formamido)-N1-(5-phospho-D-ribosyl)acetamidine => ADP + 5-amino-1-(5-phospho-D-ribosyl)imidazole + 2 H+ + Phosphate  (cytosol)
   Genes: G2583_3022

12. phosphoribosylaminoimidazole carboxylase, EC 6.3.4.18
   5-amino-1-(5-phospho-D-ribosyl)imidazole + ATP + Bicarbonate => 5-phosphoribosyl-5-carboxyaminoimidazole + ADP + H+ + Phosphate  (cytosol)
   Genes: G2583_0642

13. phosphoribosylaminoimidazolecarboxamide formyltransferase, EC 2.1.2.3
   10-Formyltetrahydrofolate + 5-Amino-1-(5-Phospho-D-ribosyl)imidazole-4-carboxamide <=> 5-Formamido-1-(5-phospho-D-ribosyl)imidazole-4-carboxamide + 5,6,7,8-Tetrahydrofolate  (cytosol)
   Genes: G2583_4824

14. IMP cyclohydrolase, EC 2.1.2.3, 3.5.4.10
   H2O + IMP <=> 5-Formamido-1-(5-phospho-D-ribosyl)imidazole-4-carboxamide  (cytosol)
   Genes: G2583_4824

15. GAR transformylase-T, EC 2.1.2, 2.1.2.-
   ATP + Formate + N1-(5-Phospho-D-ribosyl)glycinamide => ADP + N2-Formyl-N1-(5-phospho-D-ribosyl)glycinamide + H+ + Phosphate  (cytosol)
   Genes: G2583_2301

16. dihydroorotic acid (menaquinone-8)
   (S)-Dihydroorotate + Menaquinone 8 => Menaquinol 8 + Orotate  (cytosol)
   Genes: G2583_1180

17. orotidine-5'-phosphate decarboxylase, EC 4.1.1.23
   H+ + Orotidine 5'-phosphate => CO2 + UMP  (cytosol)
   Genes: G2583_1622

18. phosphoribosylaminoimidazolesuccinocarboxamide synthase, EC 6.3.2.6
   5-amino-1-(5-phospho-D-ribosyl)imidazole-4-carboxylate + L-Aspartate + ATP => (S)-2-[5-Amino-1-(5-phospho-D-ribosyl)imidazole-4-carboxamido]succinate + ADP + H+ + Phosphate  (cytosol)
   Genes: G2583_2999

19. adenylosuccinate lyase, EC 4.3.2.2
   (S)-2-[5-Amino-1-(5-phospho-D-ribosyl)imidazole-4-carboxamido]succinate <=> 5-Amino-1-(5-Phospho-D-ribosyl)imidazole-4-carboxamide + Fumarate  (cytosol)
   Genes: G2583_1407

20. adenylsuccinate lyase, EC 4.3.2.2
   N6-(1,2-Dicarboxyethyl)-AMP <=> AMP + Fumarate  (cytosol)
   Genes: G2583_1407

21. Fumarate dependent DHORD, EC 1.3.98.1
   (S)-Dihydroorotate + Fumarate => Orotate + Succinate  (cytosol)

22. adenylosuccinate synthase, EC 6.3.4.4
   L-Aspartate + GTP + IMP => N6-(1,2-Dicarboxyethyl)-AMP + GDP + 2 H+ + Phosphate  (cytosol)
   Genes: G2583_5004

23. GMP reductase, EC 1.7.1.7
   GMP + 2 H+ + NADPH => IMP + NADP+ + Ammonium  (cytosol)
   Genes: G2583_0108

24. IMP dehydrogenase, EC 1.1.1.205
   H2O + IMP + NAD+ => H+ + NADH + Xanthosine 5'-phosphate  (cytosol)
   Genes: G2583_3032

25. GMP synthase, EC 6.3.5.2
   ATP + L-Glutamine + H2O + Xanthosine 5'-phosphate => AMP + L-Glutamate + GMP + 2 H+ + Diphosphate  (cytosol)
   Genes: G2583_3031

Genes: G2583_1407, G2583_5004, G2583_4824, G2583_0642, G2583_0643, G2583_5074, G2583_5075, G2583_3432, G2583_1180, G2583_1321, G2583_3023, G2583_2301, G2583_2849, G2583_0108, G2583_3031, G2583_3032, G2583_1622, G2583_4378, G2583_4823, G2583_3022, G2583_2999, G2583_3088

Subsystem: Purine and Pyrimidine Biosynthesis